Folate metabolism in Streptococcus infantarius subsp infantarius ATCC BAA 102
Subsystem of AGORA2 Streptococcus infantarius subsp infantarius ATCC BAA 102, a genome-scale metabolic model of Streptococcus infantarius subsp infantarius ATCC BAA 102, version 2.01. It holds 24 reactions and 18 genes.

1. 4-amino-4-deoxychorismate synthase, EC 2.6.1.85
   chorismate + L-glutamine → 4-amino-4-deoxychorismate + L-glutamate  (cytosol)
   Genes: 471872.6.101_22.peg or 471872.6.579_21.peg
   MetaNetX MNXR30623

2. 4-aminobenzoate synthase, EC 4.1.3.38
   4-amino-4-deoxychorismate → 4-Aminobenzoate + H+ + Pyruvate  (cytosol)
   Genes: 471872.6.101_22.peg
   MetaNetX MNXR467

3. dihydropteroate synthase, EC 2.5.1.15
   2-Amino-4-hydroxy-6-hydroxymethyl-7,8-dihydropteridine + 4-Aminobenzoate → Dihydropteroate + H2O  (cytosol)
   Genes: 471872.6.peg.104
   MetaNetX MNXR1587

4. dihydrofolate synthase, EC 6.3.2.12
   ATP + Dihydropteroate + L-glutamate → ADP + 7,8-Dihydrofolate + H+ + phosphate  (cytosol)
   Genes: 471872.6.102_11_19.peg or 471872.6.1383_11_19.peg
   MetaNetX MNXR32670

5. dihydrofolate reductase, EC 1.5.1.3
   7,8-Dihydrofolate + NADP+ ⇌ Folate + NADPH  (cytosol)
   Genes: 471872.6.peg.310
   MetaNetX MNXR2269

6. Dihydrofolate Reductase, EC 1.5.1.3
   7,8-Dihydrofolate + H+ + NADPH ⇌ NADP+ + 5,6,7,8-Tetrahydrofolate  (cytosol)
   Genes: 471872.6.310_12.peg
   Rhea 15012; KEGG R00939; MetaNetX MNXR97401

7. Folylpolyglutamate Synthetase, EC 6.3.2.17
   ATP + 4 L-glutamate + 5,6,7,8-Tetrahydrofolate → pentaglutamyl folate (THF) + ADP + 3 H2O + H+ + phosphate  (cytosol)
   Genes: 471872.6.peg.102 or 471872.6.peg.1383

8. TetrahydrofolateL-glutamate gamma-ligase (ADP-forming), EC 6.3.2.17
   ATP + L-glutamate + 5,6,7,8-Tetrahydrofolate → ADP + H+ + phosphate + Tetrahydrofolyl-[Glu](2)  (cytosol)
   Genes: 471872.6.102_11_19.peg or 471872.6.1383_11_19.peg
   MetaNetX MNXR82872

9. Formate-Tetrahydrofolate Ligase, EC 6.3.2.17
   ATP + Formate + 5,6,7,8-Tetrahydrofolate → 10-Formyltetrahydrofolate + ADP + phosphate  (cytosol)
   Genes: 471872.6.peg.1081
   MetaNetX MNXR2319

10. Folylpolyglutamate Synthetase (10Fthf), EC 6.3.2.17
   10-Formyltetrahydrofolate + ATP + 4 L-glutamate → 10-formyltetrahydrofolate-[Glu](5) + ADP + 3 H2O + H+ + phosphate  (cytosol)
   Genes: (471872.6.peg.102 and 471872.6.peg.1383) or (471872.6.peg.102 and 471872.6.peg.1383)
   MetaNetX MNXR81305

11. Methenyltetrahydrofolate Cyclohydrolase, EC 3.5.4.9
   H2O + 5,10-Methenyltetrahydrofolate ⇌ 10-Formyltetrahydrofolate + H+  (cytosol)
   Genes: 471872.6.peg.1081 or 471872.6.peg.539
   Rhea 23703; KEGG R01655; MetaNetX MNXR101748

12. dihydropteroate synthase, EC 2.5.1.15
   4-Aminobenzoate + 6-hydroxymethyl-dihydropterin pyrophosphate → Dihydropteroate + Diphosphate  (cytosol)
   Genes: 471872.6.peg.104

13. dihydropteroate synthase, EC 2.5.1.15
   2-Amino-4-hydroxy-6-hydroxymethyl-7,8-dihydropteridine diphosphate + 4-Aminobenzoate → Dihydropteroate + Diphosphate  (cytosol)
   Genes: 471872.6.104.peg
   MetaNetX MNXR69004

14. alkaline phosphatase (Dihydroneopterin), EC 3.1.3.1
   7,8-dihydroneopterin 3-triphosphate(4-) + 3 H2O → Dihydroneopterin + 2 H+ + 3 phosphate  (cytosol)
   MetaNetX MNXR603

15. dihydroneopterin aldolase, EC 4.1.2.25
   Dihydroneopterin → 2-Amino-4-hydroxy-6-hydroxymethyl-7,8-dihydropteridine + glycolaldehyde  (cytosol)
   Genes: 471872.6.105_7.peg
   MetaNetX MNXR1567

16. dihydroneopterin aldolase, EC 4.1.2.25
   Dihydroneopterin → 6-hydroxymethyl dihydropterin + glycolaldehyde  (cytosol)
   Genes: 471872.6.peg.105

17. Meso-diaminopimelate D-dehydrogenase, EC 1.4.1.16
   meso-2,6-Diaminoheptanedioate + H2O + NADP+ ⇌ H+ + L-2-Amino-6-oxopimelate + NADPH + Ammonium  (cytosol)
   Genes: 471872.6.1714.peg
   MetaNetX MNXR93769

18. 5-Formethyltetrahydrofolate Cyclo-Ligase, EC 6.3.3.2
   5-formyltetrahydrofolate(2-) + ATP → ADP + 5,10-Methenyltetrahydrofolate + phosphate  (cytosol)
   Genes: 471872.6.peg.70
   Rhea 10491; KEGG R02301; MetaNetX MNXR99668

19. Methylenetetrahydrofolate Dehydrogenase (NADP), EC 1.5.1.5
   5,10-Methylenetetrahydrofolate + NADP+ ⇌ 5,10-Methenyltetrahydrofolate + NADPH  (cytosol)
   Genes: 471872.6.peg.539
   Rhea 22815; KEGG R01220; MetaNetX MNXR101749

20. methylenetetrahydrofolate reductase NADPH2, EC 1.5.1.20
   5-Methyltetrahydrofolate + NADP+ ⇌ 2 H+ + 5,10-Methylenetetrahydrofolate + NADPH  (cytosol)
   Genes: 471872.6.peg.269
   MetaNetX MNXR3645

21. GTP 7, 8-8, 9-Dihydrolase, EC 3.5.4.16
   GTP + H2O → Formamidopyrimidine nucleoside triphosphate  (cytosol)
   Genes: 471872.6.peg.103
   MetaNetX MNXR2834

22. Formamidopyrimidine Nucleoside Triphosphate 7, 8-8, 9-Dihydrolase, EC 3.5.4.16
   Formamidopyrimidine nucleoside triphosphate + H2O → 2,5-Diaminopyrimidine nucleoside triphosphate + Formate + H+  (cytosol)
   Genes: 471872.6.peg.103
   MetaNetX MNXR85297

23. GTP 7, 8-8, 9-Dihydrolase, EC 3.5.4.16
   2,5-Diaminopyrimidine nucleoside triphosphate → 2,5-Diamino-6-(5-triphosphoryl-3,4-trihydroxy-2-oxopentyl)- amino-4-oxopyrimidine  (cytosol)
   Genes: 471872.6.peg.103
   MetaNetX MNXR74388

24. 2-Amino-4-Hydroxy-6- (Erythro-1, 2, 3-Trihydroxypropyl) Dihydropteridine Triphosphate 7, 8-8, 9-Dihydrolase, EC 3.5.4.16
   7,8-dihydroneopterin 3-triphosphate(4-) + H2O → 2,5-Diamino-6-(5-triphosphoryl-3,4-trihydroxy-2-oxopentyl)- amino-4-oxopyrimidine  (cytosol)
   Genes: 471872.6.peg.103
   MetaNetX MNXR74304

Genes: 471872.6.101_22.peg, 471872.6.579_21.peg, 471872.6.1714.peg, 471872.6.peg.310, 471872.6.310_12.peg, 471872.6.102_11_19.peg, 471872.6.1383_11_19.peg, 471872.6.105_7.peg, 471872.6.peg.105, 471872.6.peg.104, 471872.6.104.peg, 471872.6.peg.102, 471872.6.peg.1383, 471872.6.peg.70, 471872.6.peg.1081, 471872.6.peg.269, 471872.6.peg.539, 471872.6.peg.103